Mismatch repair - Methanosarcina mazei S-6
KEGG pathway mmj03430
Organism: Methanosarcina mazei S-6 (Prokaryotes > Archaea > Methanobacteriota > Methanosarcina)
Projected from a reference pathway through KEGG orthologs, so not all of it need apply to this organism.
Class: Genetic Information Processing > Replication and repair

DNA mismatch repair (MMR) is a highly conserved biological pathway that plays a key role in maintaining genomic stability. MMR corrects DNA mismatches generated during DNA replication, thereby preventing mutations from becoming permanent in dividing cells. MMR also suppresses homologous recombination and was recently shown to play a role in DNA damage signaling. Defects in MMR are associated with genome-wide instability, predisposition to certain types of cancer including HNPCC, resistance to certain chemotherapeutic agents, and abnormalities in meiosis and sterility in mammalian systems. The Escherichia coli MMR pathway has been extensively studied and is well characterized. In E. coli, the mismatch-activated MutS-MutL-ATP complex licenses MutH to incise the nearest unmethylated GATC sequence. UvrD and an exonuclease generate a gap. This gap is filled by pol III and DNA ligase. The GATC sites are then methylated by Dam. Several human MMR proteins have been identified based on their homology to E. coli MMR proteins. These include human homologs of MutS and MutL. Although E. coli MutS and MutL proteins are homodimers, human MutS and MutL homologs are heterodimers. The role of hemimethylated dGATC sites as a signal for strand discrimination is not conserved from E. coli to human. Human MMR is presumed to be nick-directed in vivo, and is thought to discriminate daughter and template strands using a strand-specific nick.

Genes:
* MSMAS_2990: DNA mismatch repair protein MutS [K03555]
* MSMAS_3288: DNA mismatch repair protein [K07456]
* MSMAS_2991: DNA mismatch repair protein MutL [K03572]
* MSMAS_1109: ATP-dependent DNA helicase UvrD/PcrA [K03657; EC 5.6.2.4]
* MSMAS_1159: ATP-dependent DNA helicase pcrA [K03657; EC 5.6.2.4]
* MSMAS_1087: Single-stranded-DNA-specific exonuclease RecJ [K07462; EC 3.1.-.-]
* MSMAS_1991: Phosphoesterase [K07462; EC 3.1.-.-]
* MSMAS_2711: Single-stranded-DNA-specific exonuclease RecJ [K07462; EC 3.1.-.-]
* MSMAS_3265: DNA polymerase sliding clamp protein PCNA [K04802]
* MSMAS_0015: Replication factor A (ssDNA-binding protein) [K07466]
* MSMAS_1993: ATP-dependent DNA ligase [K10747; EC 6.5.1.1, 6.5.1.6, 6.5.1.7]
